Organism: Mus musculus
Category: Metabolite Pathway / Metabolic
Propagated by homology from PW038741

Reactions among these elements:
1. Dihydroxyacetone phosphate + NADH => Glycerol 3-phosphate + NAD; enzyme: Glycerol-3-phosphate dehydrogenase [NAD(+)], cytoplasmic (Gpd1)
2. Octanoyl-CoA + Glycerol 3-phosphate => Coenzyme A + LysoPA(8:0/0:0); enzyme: Glycerol-3-phosphate acyltransferase (Gpam)
3. LysoPA(8:0/0:0) + Isotetracosanoyl-CoA => Coenzyme A + PA(8:0/i-24:0); enzyme: 1-Acyl-sn-glycerol-3-phosphate acyltransferase (Agpat2)
4. PA(8:0/i-24:0) + Water => DG(8:0/i-24:0/0:0) + Phosphate; enzyme: Phosphatidate phosphatase (Lpin1)
5. DG(8:0/i-24:0/0:0) + Tridecanoyl-CoA => TG(8:0/i-24:0/13:0) + Coenzyme A; enzyme: Diacylglycerol O-acyltransferase

Proteins:
Glycerol-3-phosphate dehydrogenase [NAD(+)], cytoplasmic (Gpd1, P13707)

Metabolites:
Coenzyme A; DG(8:0/i-24:0/0:0); Dihydroxyacetone phosphate; Glycerol 3-phosphate; Hydrogen Ion; Isotetracosanoyl-CoA; LysoPA(8:0/0:0); NAD; NADH; Octanoyl-CoA; PA(8:0/i-24:0); Phosphate; TG(8:0/i-24:0/13:0); Tridecanoyl-CoA; Water

Summary:
A triglyceride (TG, triacylglycerol, TAG, or triacylglyceride) is an ester derived from glycerol and three fatty acids. Triglycerides are the main constituents of body fat in humans and other animals, as well as vegetable fat. They are also present in the blood to enable the bidirectional transference of adipose fat and blood glucose from the liver, and are a major component of human skin oils. (Wikipedia) De novo biosynthesis of triglycerides is also known as the phosphatidic acid pathway, and it is mainly associated with the liver and adipose tissue. All membrane-localized enzymes are coloured dark green in the image. First, dihydroxyacetone phosphate (or glycerone phosphate) from glycolysis is used by the cytosolic enzyme glycerol-3-phosphate dehydrogenase [NAD(+)] to synthesize sn-glycerol 3-phosphate. Second, the mitochondrial outer membrane enzyme glycerol-3-phosphate acyltransferase esterifies an acyl-group to the sn-1 position of sn-glycerol 3-phosphate to form 1-acyl-sn-glycerol 3-phosphate (lysophosphatidic acid or LPA). The next three steps are localized to the endoplasmic reticulum membrane. The enzyme 1-acyl-sn-glycerol-3-phosphate acyltransferase converts LPA into phosphatidic acid (1,2-diacyl-sn-glycerol 3-phosphate) by esterifying an acyl-group to the sn-2 position of the glycerol backbone. Next, magnesium-dependent phosphatidate phosphatase catalyzes the conversion of phosphatidic acid into diacylglycerol. Last, the enzyme diacylglycerol O-acyltransferase synthesizes triacylglycerol from diacylglycerol and a fatty acyl-CoA.

References:
PMID 3027100, PMID 3755721, PMID 3015943, PMID 1721057, PMID 16682971, PMID 16141072, PMID 9299423, PMID 14656967, PMID 15367102, PMID 11792863, PMID 11138012, PMID 9789033

Pathway: De Novo Triacylglycerol Biosynthesis TG(8:0/i-24:0/13:0) (SMP0146128, PW147797)